One subsystem of EMBL GEMs Butyrivibrio proteoclasticus P18, a genome-scale metabolic model of Butyrivibrio proteoclasticus P18: 3 reactions and 1 gene.
The model file names no subsystems; reactions are grouped by the subsystem or pathway that their identifiers have in BiGG, VMH, KEGG or MetaCyc, so a group may be only a fragment of its pathway.

reaction | equation | compartment | EC | gene rule | PMID
Mannase | H2O + Mannotetraose -> D-Mannose + Mannotriose (beta-1,4) | cytosol | - | WP_074884903.1 | -
Mannase | H2O + Mannotriose (beta-1,4) -> D-Mannose + Mannobiose (beta-1,4) | cytosol | - | WP_074884903.1 | -
Mannase | H2O + Mannobiose (beta-1,4) -> 2 D-Mannose | cytosol | - | WP_074884903.1 | -

Subsystem: Mannan Metabolism